Cell Envelope Biosynthesis, Cellulose Metabolism in an organism or community that the file does not name
Subsystem of 1357_or_mb1_mdr_rdr_dp_mb2_lib_bz_fix (JorgeAEP/JorgeEspejel_MasterThesis), a genome-scale metabolic model of an organism or community that the file does not name. It holds 3 reactions and 1 gene.
The model file names no subsystems; reactions are grouped by the subsystem or pathway that their identifiers have in BiGG, VMH, KEGG or MetaCyc, so a group may be only a fragment of its pathway.

1. Cellulose synthase  UDP forming
   H2O [cytosol] + 4 UDPglucose [cytosol] -> Cellulose (n=4 repeating units) [periplasm] + 4 H+ [cytosol] + 4 UDP [cytosol]
   Genes: DGOLGJ_04619

2. Endo 1 4 D glucanase cellolose
   Cellulose (n=4 repeating units) + H2O -> 2 Cellobiose  (periplasm)

3. Beta glucosidase  periplasmic
   Cellobiose + H2O -> 2 D-Glucose  (periplasm)